AGORA2 Clostridiales bacterium mt11: Pyrimidine synthesis
Organism: Clostridiales bacterium mt11
21 reactions and 10 genes.

1. Carbamoyl-Phosphate Synthase (Glutamine-Hydrolysing), EC 6.3.5.5
   2 ATP + L-glutamine + H2O + Bicarbonate -> 2 ADP + Carbamoyl phosphate + L-glutamate + 2 H+ + phosphate  (cytosol)
   Genes: BN2005_RS16210

2. aspartate carbamoyltransferase, EC 2.1.3.2
   L-aspartate + Carbamoyl phosphate -> N-Carbamoyl-L-aspartate + H+ + phosphate  (cytosol)
   Genes: BN2005_RS12500 or BN2005_RS12495

3. Dihydroorotase, EC 3.5.2.3
   (S)-dihydroorotate + H2O <-> N-Carbamoyl-L-aspartate + H+  (cytosol)
   Genes: BN2005_RS12490

4. CTP Synthase (Glutamine), EC 6.3.4.2
   ATP + L-glutamine + H2O + UTP -> ADP + CTP + L-glutamate + 2 H+ + phosphate  (cytosol)
   Genes: BN2005_RS16210

5. dihydoorotic acid dehydrogenase NAD
   (S)-dihydroorotate + NAD+ <-> H+ + NADH + Orotate  (cytosol)
   Genes: BN2005_RS12480 or BN2005_RS12475

6. Orotidine-5-phosphate pyrophosphate phosphoribosyltransferase, EC 2.4.2.10
   Orotate + 5-Phospho-alpha-D-ribose 1-diphosphate -> Orotidine 5-phosphate + Diphosphate  (cytosol)
   Genes: BN2005_RS12470

7. Orotidine-5-Phosphate Decarboxylase, EC 4.1.1.23
   H+ + Orotidine 5-phosphate -> CO2 + UMP  (cytosol)
   Genes: BN2005_RS12485

8. Uridine Kinase (ATP:Uridine), EC 2.7.1.213, 2.7.1.48
   ATP + Uridine -> ADP + H+ + UMP  (cytosol)
   Genes: BN2005_RS06090

9. cytidine kinase (dCTP:Cytidine), EC 2.7.1.48
   Cytidine + dCTP -> CMP + dCDP + H+  (cytosol)
   Genes: BN2005_RS06090 or BN2005_RS13850

10. cytidine kinase (dUTP:Cytidine), EC 2.7.1.48
   Cytidine + dUTP -> CMP + dUDP + H+  (cytosol)
   Genes: BN2005_RS06090 or BN2005_RS13850

11. cytidine kinase (dATP:Cytidine), EC 2.7.1.48
   Cytidine + dATP -> CMP + dADP + H+  (cytosol)
   Genes: BN2005_RS06090 or BN2005_RS13850

12. cytidine kinase (dGTP:Cytidine), EC 2.7.1.48
   Cytidine + dGTP -> CMP + dGDP + H+  (cytosol)
   Genes: BN2005_RS06090 or BN2005_RS13850

13. cytidine kinase (dTTP:Cytidine), EC 2.7.1.48
   Cytidine + dTTP -> CMP + dTDP + H+  (cytosol)
   Genes: BN2005_RS06090 or BN2005_RS13850

14. uridine kinase (GTP:Uridine), EC 2.7.1.48
   GTP + Uridine -> GDP + H+ + UMP  (cytosol)
   Genes: BN2005_RS06090

15. uridine kinase (ITP:Uridine), EC 2.7.1.48
   ITP(3-) + Uridine -> H+ + IDP(3-) + UMP  (cytosol)
   Genes: BN2005_RS06090

16. uridine kinase (UTP:Uridine), EC 2.7.1.48
   Uridine + UTP -> H+ + UDP + UMP  (cytosol)
   Genes: BN2005_RS06090 or BN2005_RS13850

17. uridine kinase (dCTP:Uridine), EC 2.7.1.48
   dCTP + Uridine -> dCDP + H+ + UMP  (cytosol)
   Genes: BN2005_RS06090 or BN2005_RS13850

18. uridine kinase (dUTP:Uridine), EC 2.7.1.48
   dUTP + Uridine -> dUDP + H+ + UMP  (cytosol)
   Genes: BN2005_RS06090 or BN2005_RS13850

19. uridine kinase (dATP:Uridine), EC 2.7.1.48
   dATP + Uridine -> dADP + H+ + UMP  (cytosol)
   Genes: BN2005_RS06090 or BN2005_RS13850

20. uridine kinase (dGTP:Uridine), EC 2.7.1.48
   dGTP + Uridine -> dGDP + H+ + UMP  (cytosol)
   Genes: BN2005_RS06090 or BN2005_RS13850

21. uridine kinase (dTTP:Uridine), EC 2.7.1.48
   dTTP + Uridine -> dTDP + H+ + UMP  (cytosol)
   Genes: BN2005_RS06090 or BN2005_RS13850